One subsystem of output_pathwaytools_HS (PaulineGHG/aucomana), a genome-scale metabolic model of an organism or community that the file does not name: 3 reactions and 4 genes.

1. glycerol-3-phosphate acyltransferase
   an acyl-CoA + sn-glycerol 3-phosphate => a 1-acyl-sn-glycerol 3-phosphate + CoA  (cytosol)
   Genes: EcHS_A4281

2. 1-acyl-sn-glycerol-3-phosphate acyltransferase
   an acyl-CoA + a 1-acyl-sn-glycerol 3-phosphate => a 1,2-diacyl-sn-glycerol 3-phosphate + CoA  (cytosol)
   Genes: EcHS_A3196

3. phosphatidate cytidylyltransferase
   H+ + CTP + a 1,2-diacyl-sn-glycerol 3-phosphate => a CDP-diacylglycerol + diphosphate  (cytosol)
   Genes: (EcHS_A0177) or (EcHS_A1492)

Subsystem: CDP-diacylglycerol biosynthesis I